Monoterpenoid biosynthesis in Campylobacter concisus (strain 13826)
Subsystem of Path2Models BMID000000141824, a genome-scale metabolic model of Campylobacter concisus (strain 13826). It holds 2 reactions.
The model assigns no subsystems; reactions are grouped by the KEGG pathway of their KEGG reaction, so a group may be only a fragment of its pathway. Arrows are two-way because the pipeline did not curate directions.

- Geranyl diphosphate + H2O <=> diphosphate(3-) + (S)-linalool in the intracellular. geranyl-diphosphate diphosphate-lyase [(3S)-linalool-forming] (EC 4.2.3.-, 4.2.3.25), no gene assigned.
- Geranyl diphosphate + H2O <=> diphosphate(3-) + (R)-linalool in the intracellular. geranyl-diphosphate diphosphate-lyase [(3R)-linalool-forming] (EC 4.2.3.26), no gene assigned.